One subsystem of AGORA2 Helicobacter pylori Hp P 8b, a genome-scale metabolic model of Helicobacter pylori Hp P 8b, version 2.01: 6 reactions and 7 genes.
Reactions are grouped by the subsystem they have in other AGORA2 strains.

- L-arabinose <-> L-Ribulose in the cytoplasm. L-arabinose isomerase (EC 5.3.1.4), encoded by AYS22_RS00600.
- 2-Dehydro-3-deoxy-D-gluconate + ATP -> 2-Dehydro-3-deoxy-D-gluconate 6-phosphate + ADP + H+ in the cytoplasm. 2-dehydro-3-deoxygluconokinase (EC 2.7.1.178, 2.7.1.45), encoded by AYS22_RS04345.
- D-ribose <-> D-ribulose in the cytoplasm. D ribose aldose ketose isomerase, encoded by AYS22_RS06545.
- gamma-D-Galactonolactone + H2O <-> D-Galactonate + H+ in the cytoplasm. D-Galactono-1,4-lactone hydroxyacylhydrolase, encoded by WP_000173989.1.
- L-Ribulose 5-phosphate <-> L-Xylulose 5-phosphate in the cytoplasm. L-ribulose-5-phosphate 3-epimerase, encoded by 992105.3.1466_38.peg.
- aldehydo-D-xylose <-> D-xylulose in the cytoplasm. xylose isomerase (EC 5.3.1.5), encoded by AYS22_RS05940 or WP_000957664.1.

Genes: AYS22_RS00600, AYS22_RS04345, AYS22_RS06545, WP_000173989.1, 992105.3.1466_38.peg, AYS22_RS05940, WP_000957664.1

Subsystem: Pentose and glucuronate interconversions